Biosynthesis of amino acids - Clostridium sp. AWRP
KEGG pathway clos01230
Organism: Clostridium sp. AWRP (Prokaryotes > Bacteria > Clostridia > Clostridium)
Projected from a reference pathway through KEGG orthologs, so not all of it need apply to this organism.
Class: Pathway map

This map presents a modular architecture of the biosynthesis pathways of twenty amino acids, which may be viewed as consisting of the core part and its extensions. The core part is the KEGG module for conversion of three-carbon compounds from glyceraldehyde-3P to pyruvate, together with the pathways around serine and glycine. This KEGG module is the most conserved one in the KEGG MODULE database and is found in almost all the completely sequenced genomes. The extensions are the pathways containing the reaction modules RM001, RM033, RM032, and RM002 for biosynthesis of branched-chain amino acids (left) and basic amino acids (bottom), and the pathways for biosynthesis of histidine and aromatic amino acids (top right). It is interesting to note that the so-called essential amino acids that cannot be synthesized in human and other organisms generally appear in these extensions. Furthermore, the bottom extension of basic amino acids appears to be most divergent containing multiple pathways for lysine biosynthesis and multiple gene sets for arginine biosynthesis.

Valine/isoleucine biosynthesis, pyruvate => valine / 2-oxobutanoate => isoleucine (module M00019, complete in this genome):
1. Pyruvate => (S)-2-Acetolactate. (S)-2-Acetolactate + CO2 <=> 2 Pyruvate (R00226, EC 2.2.1.6). Catalysed by acetolactate synthase I/II/III large subunit: ilvB (DMR38_10440), ilvB (DMR38_12130), DMR38_19400; acetolactate synthase I/III small subunit: ilvN (DMR38_10445).
2. (S)-2-Acetolactate <=> 3-Hydroxy-3-methyl-2-oxobutanoic acid (R05071, EC 1.1.1.86). Catalysed by ketol-acid reductoisomerase: ilvC (DMR38_10425), ilvC (DMR38_10430).
3. 3-Hydroxy-3-methyl-2-oxobutanoic acid => (R)-2,3-Dihydroxy-3-methylbutanoate. (R)-2,3-Dihydroxy-3-methylbutanoate + NADP+ <=> 3-Hydroxy-3-methyl-2-oxobutanoic acid + NADPH + H+ (R04440, EC 1.1.1.86). Catalysed by ketol-acid reductoisomerase: ilvC.
- Alternative to steps 2-3: (S)-2-Acetolactate => (R)-2,3-Dihydroxy-3-methylbutanoate. (R)-2,3-Dihydroxy-3-methylbutanoate + NADP+ <=> (S)-2-Acetolactate + NADPH + H+ (R04439, EC 1.1.1.86). Catalysed by ketol-acid reductoisomerase: ilvC.
4. (R)-2,3-Dihydroxy-3-methylbutanoate => 3-Methyl-2-oxobutanoic acid. (R)-2,3-Dihydroxy-3-methylbutanoate <=> 3-Methyl-2-oxobutanoic acid + H2O (R04441, EC 4.2.1.9). Catalysed by dihydroxy-acid dehydratase: ilvD (DMR38_10435).
5. 3-Methyl-2-oxobutanoic acid <=> L-Valine. L-Valine + 2-Oxoglutarate <=> 3-Methyl-2-oxobutanoic acid + L-Glutamate (R01214, EC 2.6.1.42). Catalysed by branched-chain amino acid aminotransferase: DMR38_04130, DMR38_04410.
6. New starting compound: 2-Oxobutanoate => (S)-2-Aceto-2-hydroxybutanoate. Pyruvate + 2-Oxobutanoate <=> (S)-2-Aceto-2-hydroxybutanoate + CO2 (R08648, EC 2.2.1.6). Catalysed by acetolactate synthase I/II/III large subunit: ilvB, DMR38_19400; acetolactate synthase I/III small subunit: ilvN.
7. (S)-2-Aceto-2-hydroxybutanoate <=> (R)-3-Hydroxy-3-methyl-2-oxopentanoate (R05069, EC 1.1.1.86). Catalysed by ketol-acid reductoisomerase: ilvC.
8. (R)-3-Hydroxy-3-methyl-2-oxopentanoate => (R)-2,3-Dihydroxy-3-methylpentanoate. (R)-2,3-Dihydroxy-3-methylpentanoate + NADP+ <=> (R)-3-Hydroxy-3-methyl-2-oxopentanoate + NADPH + H+ (R05068, EC 1.1.1.86). Catalysed by ketol-acid reductoisomerase: ilvC.
9. (R)-2,3-Dihydroxy-3-methylpentanoate => (S)-3-Methyl-2-oxopentanoic acid. (R)-2,3-Dihydroxy-3-methylpentanoate <=> (S)-3-Methyl-2-oxopentanoic acid + H2O (R05070, EC 4.2.1.9). Catalysed by dihydroxy-acid dehydratase: ilvD.
10. (S)-3-Methyl-2-oxopentanoic acid <=> L-Isoleucine. L-Isoleucine + 2-Oxoglutarate <=> (S)-3-Methyl-2-oxopentanoic acid + L-Glutamate (R02199, EC 2.6.1.42). Catalysed by branched-chain amino acid aminotransferase: DMR38_04130, DMR38_04410.

Lysine biosynthesis, succinyl-DAP pathway, aspartate => lysine (module M00016, complete in this genome):
1. L-Aspartate => 4-Phospho-L-aspartate. ATP + L-Aspartate <=> ADP + 4-Phospho-L-aspartate (R00480, EC 2.7.2.4). Catalysed by aspartate kinase: DMR38_16460, DMR38_19125.
2. 4-Phospho-L-aspartate => L-Aspartate 4-semialdehyde. L-Aspartate 4-semialdehyde + Orthophosphate + NADP+ <=> 4-Phospho-L-aspartate + NADPH + H+ (R02291, EC 1.2.1.11). Catalysed by aspartate-semialdehyde dehydrogenase: DMR38_17305.
3. L-Aspartate 4-semialdehyde => (2S,4S)-4-Hydroxy-2,3,4,5-tetrahydrodipicolinate. L-Aspartate 4-semialdehyde + Pyruvate <=> (2S,4S)-4-Hydroxy-2,3,4,5-tetrahydrodipicolinate + H2O (R10147, EC 4.3.3.7). Catalysed by 4-hydroxy-tetrahydrodipicolinate synthase: DMR38_01805, DMR38_17300.
4. (2S,4S)-4-Hydroxy-2,3,4,5-tetrahydrodipicolinate => 2,3,4,5-Tetrahydrodipicolinate. 2,3,4,5-Tetrahydrodipicolinate + NAD+ + H2O <=> (2S,4S)-4-Hydroxy-2,3,4,5-tetrahydrodipicolinate + NADH + H+ (R04198, EC 1.17.1.8). Catalysed by 4-hydroxy-tetrahydrodipicolinate reductase: dapB (DMR38_09015), DMR38_17295. Alternatively: 2,3,4,5-Tetrahydrodipicolinate + NADP+ + H2O <=> (2S,4S)-4-Hydroxy-2,3,4,5-tetrahydrodipicolinate + NADPH + H+ (R04199, EC 1.17.1.8). Catalysed by 4-hydroxy-tetrahydrodipicolinate reductase: dapB, DMR38_17295.
5. 2,3,4,5-Tetrahydrodipicolinate => N-Succinyl-2-L-amino-6-oxoheptanedioate. Succinyl-CoA + 2,3,4,5-Tetrahydrodipicolinate + H2O <=> CoA + N-Succinyl-2-L-amino-6-oxoheptanedioate (R04365, EC 2.3.1.117). Catalysed by 2,3,4,5-tetrahydropyridine-2,6-dicarboxylate N-succinyltransferase: dapD (DMR38_17325).
6. N-Succinyl-2-L-amino-6-oxoheptanedioate => N-Succinyl-LL-2,6-diaminoheptanedioate. N-Succinyl-LL-2,6-diaminoheptanedioate + 2-Oxoglutarate <=> N-Succinyl-2-L-amino-6-oxoheptanedioate + L-Glutamate (R04475, EC 2.6.1.17). Catalysed by acetylornithine/N-succinyldiaminopimelate aminotransferase: DMR38_11060.
7. N-Succinyl-LL-2,6-diaminoheptanedioate => LL-2,6-Diaminoheptanedioate. N-Succinyl-LL-2,6-diaminoheptanedioate + H2O <=> Succinate + LL-2,6-Diaminoheptanedioate (R02734, EC 3.5.1.18). Catalysed by succinyl-diaminopimelate desuccinylase: pepV (DMR38_08645).
8. LL-2,6-Diaminoheptanedioate <=> meso-2,6-Diaminoheptanedioate (R02735, EC 5.1.1.7). Catalysed by diaminopimelate epimerase: DMR38_05020.
9. meso-2,6-Diaminoheptanedioate => L-Lysine. meso-2,6-Diaminoheptanedioate <=> L-Lysine + CO2 (R00451, EC 4.1.1.20). Catalysed by diaminopimelate decarboxylase: lysA (DMR38_19120).

Histidine biosynthesis, PRPP => histidine (module M00026, complete in this genome):
1. 5-Phospho-alpha-D-ribose 1-diphosphate => 1-(5-Phospho-D-ribosyl)-ATP. 1-(5-Phospho-D-ribosyl)-ATP + Diphosphate <=> ATP + 5-Phospho-alpha-D-ribose 1-diphosphate (R01071, EC 2.4.2.17). Catalysed by ATP phosphoribosyltransferase: DMR38_05910; ATP phosphoribosyltransferase regulatory subunit: DMR38_05905.
2. 1-(5-Phospho-D-ribosyl)-ATP => Phosphoribosyl-AMP. 1-(5-Phospho-D-ribosyl)-ATP + H2O <=> Phosphoribosyl-AMP + Diphosphate (R04035, EC 3.6.1.31). Catalysed by phosphoribosyl-ATP pyrophosphohydrolase: hisE (DMR38_05950).
3. Phosphoribosyl-AMP => 5-(5-Phospho-D-ribosylaminoformimino)-1-(5-phosphoribosyl)-imidazole-4-carboxamide. Phosphoribosyl-AMP + H2O <=> 5-(5-Phospho-D-ribosylaminoformimino)-1-(5-phosphoribosyl)-imidazole-4-carboxamide (R04037, EC 3.5.4.19). Catalysed by phosphoribosyl-AMP cyclohydrolase: hisI (DMR38_05945).
4. 5-(5-Phospho-D-ribosylaminoformimino)-1-(5-phosphoribosyl)-imidazole-4-carboxamide <=> N-(5'-Phospho-D-1'-ribulosylformimino)-5-amino-1-(5''-phospho-D-ribosyl)-4-imidazolecarboxamide (R04640, EC 5.3.1.16). Catalysed by phosphoribosylformimino-5-aminoimidazole carboxamide ribotide isomerase: hisA (DMR38_05930).
5. N-(5'-Phospho-D-1'-ribulosylformimino)-5-amino-1-(5''-phospho-D-ribosyl)-4-imidazolecarboxamide => D-erythro-1-(Imidazol-4-yl)glycerol 3-phosphate. N-(5'-Phospho-D-1'-ribulosylformimino)-5-amino-1-(5''-phospho-D-ribosyl)-4-imidazolecarboxamide + L-Glutamine <=> D-erythro-1-(Imidazol-4-yl)glycerol 3-phosphate + 1-(5'-Phosphoribosyl)-5-amino-4-imidazolecarboxamide + L-Glutamate (R04558, EC 4.3.2.10). Catalysed by imidazole glycerol-phosphate synthase subunit HisF: hisF (DMR38_05940); imidazole glycerol-phosphate synthase subunit HisH: hisH (DMR38_05925).
6. D-erythro-1-(Imidazol-4-yl)glycerol 3-phosphate => 3-(Imidazol-4-yl)-2-oxopropyl phosphate. D-erythro-1-(Imidazol-4-yl)glycerol 3-phosphate <=> 3-(Imidazol-4-yl)-2-oxopropyl phosphate + H2O (R03457, EC 4.2.1.19). Catalysed by imidazoleglycerol-phosphate dehydratase: hisB (DMR38_05920).
7. 3-(Imidazol-4-yl)-2-oxopropyl phosphate => L-Histidinol phosphate. L-Histidinol phosphate + 2-Oxoglutarate <=> 3-(Imidazol-4-yl)-2-oxopropyl phosphate + L-Glutamate (R03243, EC 2.6.1.9). Catalysed by histidinol-phosphate aminotransferase: DMR38_05935.
8. L-Histidinol phosphate => L-Histidinol. L-Histidinol phosphate + H2O <=> L-Histidinol + Orthophosphate (R03013, EC 3.1.3.15). Catalysed by histidinol-phosphatase (PHP family): DMR38_05980.
9. L-Histidinol => L-Histidinal. L-Histidinol + NAD+ <=> L-Histidinal + NADH + H+ (R03012, EC 1.1.1.23). Catalysed by histidinol dehydrogenase: hisD (DMR38_05915).
10. L-Histidinal => L-Histidine. L-Histidinal + H2O + NAD+ <=> L-Histidine + NADH + H+ (R01163, EC 1.1.1.23). Catalysed by histidinol dehydrogenase: hisD.

Glycolysis, core module involving three-carbon compounds (module M00002, complete in this genome):
1. Glycerone phosphate <=> D-Glyceraldehyde 3-phosphate. D-Glyceraldehyde 3-phosphate <=> Glycerone phosphate (R01015, EC 5.3.1.1). Catalysed by triosephosphate isomerase (TIM): DMR38_19510, DMR38_19735.
2. D-Glyceraldehyde 3-phosphate <=> 3-Phospho-D-glyceroyl phosphate. D-Glyceraldehyde 3-phosphate + Orthophosphate + NAD+ <=> 3-Phospho-D-glyceroyl phosphate + NADH + H+ (R01061, EC 1.2.1.12, 1.2.1.59). Catalysed by glyceraldehyde 3-phosphate dehydrogenase (phosphorylating): gap (DMR38_19520); glyceraldehyde-3-phosphate dehydrogenase (NAD(P)+) (phosphorylating): DMR38_06785. Alternatively: D-Glyceraldehyde 3-phosphate + Orthophosphate + NADP+ <=> 3-Phospho-D-glyceroyl phosphate + NADPH + H+ (R01063, EC 1.2.1.59). Catalysed by glyceraldehyde-3-phosphate dehydrogenase (NAD(P)+) (phosphorylating): DMR38_06785.
3. 3-Phospho-D-glyceroyl phosphate <=> 3-Phospho-D-glycerate. ATP + 3-Phospho-D-glycerate <=> ADP + 3-Phospho-D-glyceroyl phosphate (R01512, EC 2.7.2.3). Catalysed by phosphoglycerate kinase: DMR38_19515.
4. 3-Phospho-D-glycerate <=> 2-Phospho-D-glycerate. 2-Phospho-D-glycerate <=> 3-Phospho-D-glycerate (R01518, EC 5.4.2.12). Catalysed by 2,3-bisphosphoglycerate-independent phosphoglycerate mutase: DMR38_19505.
5. 2-Phospho-D-glycerate <=> Phosphoenolpyruvate. 2-Phospho-D-glycerate <=> Phosphoenolpyruvate + H2O (R00658, EC 4.2.1.11). Catalysed by enolase 1/2/3: DMR38_19500.
6. Phosphoenolpyruvate => Pyruvate. ATP + Pyruvate <=> ADP + Phosphoenolpyruvate (R00200, EC 2.7.1.40). Catalysed by pyruvate kinase: pyk (DMR38_01515).

Tryptophan biosynthesis, chorismate => tryptophan (module M00023, complete in this genome):
1. Chorismate => Anthranilate. Chorismate + Ammonia <=> Anthranilate + Pyruvate + H2O (R00985, EC 4.1.3.27). Catalysed by anthranilate synthase component I: trpE (DMR38_08130); anthranilate synthase component II: DMR38_08135. Alternatively: Chorismate + L-Glutamine <=> Anthranilate + Pyruvate + L-Glutamate (R00986, EC 4.1.3.27). Catalysed by anthranilate synthase component I: trpE; anthranilate synthase component II: DMR38_08135.
2. Anthranilate => N-(5-Phospho-D-ribosyl)anthranilate. N-(5-Phospho-D-ribosyl)anthranilate + Diphosphate <=> Anthranilate + 5-Phospho-alpha-D-ribose 1-diphosphate (R01073, EC 2.4.2.18). Catalysed by anthranilate phosphoribosyltransferase: trpD (DMR38_08140).
3. N-(5-Phospho-D-ribosyl)anthranilate <=> 1-(2-Carboxyphenylamino)-1-deoxy-D-ribulose 5-phosphate (R03509, EC 5.3.1.24). Catalysed by phosphoribosylanthranilate isomerase: DMR38_08150.
4. 1-(2-Carboxyphenylamino)-1-deoxy-D-ribulose 5-phosphate => Indoleglycerol phosphate. 1-(2-Carboxyphenylamino)-1-deoxy-D-ribulose 5-phosphate <=> Indoleglycerol phosphate + CO2 + H2O (R03508, EC 4.1.1.48). Catalysed by indole-3-glycerol phosphate synthase: trpC (DMR38_08145).
5. Indoleglycerol phosphate => L-Tryptophan. L-Serine + Indoleglycerol phosphate <=> L-Tryptophan + D-Glyceraldehyde 3-phosphate + H2O (R02722, EC 4.2.1.20). Catalysed by tryptophan synthase alpha chain: DMR38_08160; tryptophan synthase beta chain: trpB (DMR38_08155).

Threonine biosynthesis, aspartate => homoserine => threonine (module M00018, complete in this genome):
1. L-Aspartate => 4-Phospho-L-aspartate. Reaction R00480 (DMR38_16460, DMR38_19125), as in step 1 of module M00016.
2. 4-Phospho-L-aspartate => L-Aspartate 4-semialdehyde. Reaction R02291 (DMR38_17305), as in step 2 of module M00016.
3. L-Aspartate 4-semialdehyde => L-Homoserine. L-Homoserine + NAD+ <=> L-Aspartate 4-semialdehyde + NADH + H+ (R01773, EC 1.1.1.3). Catalysed by homoserine dehydrogenase: DMR38_03415, DMR38_04665. Alternatively: L-Homoserine + NADP+ <=> L-Aspartate 4-semialdehyde + NADPH + H+ (R01775, EC 1.1.1.3). Catalysed by homoserine dehydrogenase: DMR38_03415, DMR38_04665.
4. L-Homoserine => O-Phospho-L-homoserine. ATP + L-Homoserine <=> ADP + O-Phospho-L-homoserine (R01771, EC 2.7.1.39). Catalysed by homoserine kinase: DMR38_03420.
5. O-Phospho-L-homoserine => L-Threonine. O-Phospho-L-homoserine + H2O <=> L-Threonine + Orthophosphate (R01466, EC 4.2.3.1). Catalysed by threonine synthase: DMR38_16590.

Ornithine biosynthesis, glutamate => ornithine (module M00028, complete in this genome):
1. L-Glutamate => N-Acetyl-L-glutamate. Acetyl-CoA + L-Glutamate <=> CoA + N-Acetyl-L-glutamate (R00259, EC 2.3.1.1). Catalysed by glutamate N-acetyltransferase / amino-acid N-acetyltransferase: argJ (DMR38_11070); N-acetylglutamate synthase: DMR38_15820.
2. N-Acetyl-L-glutamate => N-Acetyl-L-glutamate 5-phosphate. ATP + N-Acetyl-L-glutamate <=> ADP + N-Acetyl-L-glutamate 5-phosphate (R02649, EC 2.7.2.8). Catalysed by acetylglutamate kinase: argB (DMR38_11065).
3. N-Acetyl-L-glutamate 5-phosphate => N-Acetyl-L-glutamate 5-semialdehyde. N-Acetyl-L-glutamate 5-semialdehyde + Orthophosphate + NADP+ <=> N-Acetyl-L-glutamate 5-phosphate + NADPH + H+ (R03443, EC 1.2.1.38). Catalysed by N-acetyl-gamma-glutamyl-phosphate reductase: DMR38_11075.
4. N-Acetyl-L-glutamate 5-semialdehyde => N-Acetylornithine. N-Acetylornithine + 2-Oxoglutarate <=> N-Acetyl-L-glutamate 5-semialdehyde + L-Glutamate (R02283, EC 2.6.1.11). Catalysed by acetylornithine/N-succinyldiaminopimelate aminotransferase: DMR38_11060.
5. N-Acetylornithine => L-Ornithine. N-Acetylornithine + L-Glutamate <=> L-Ornithine + N-Acetyl-L-glutamate (R02282, EC 2.3.1.35). Catalysed by glutamate N-acetyltransferase / amino-acid N-acetyltransferase: argJ.

Pentose phosphate pathway, non-oxidative phase, fructose-6P => ribose-5P (module M00007, complete in this genome):
1. D-Fructose 6-phosphate + D-Glyceraldehyde 3-phosphate <=> D-Erythrose 4-phosphate + D-Xylulose 5-phosphate (R01067, EC 2.2.1.1). Catalysed by transketolase: DMR38_01415, DMR38_01420, DMR38_03245, DMR38_03250, DMR38_13355, DMR38_13360.
2. D-Erythrose 4-phosphate + D-Fructose 6-phosphate <=> Sedoheptulose 7-phosphate + D-Glyceraldehyde 3-phosphate. Sedoheptulose 7-phosphate + D-Glyceraldehyde 3-phosphate <=> D-Erythrose 4-phosphate + D-Fructose 6-phosphate (R08575, EC 2.2.1.2). Catalysed by transaldolase: fsa (DMR38_19760).
3. Sedoheptulose 7-phosphate + D-Glyceraldehyde 3-phosphate <=> D-Ribose 5-phosphate + D-Xylulose 5-phosphate (R01641, EC 2.2.1.1). Catalysed by transketolase: DMR38_01415, DMR38_01420, DMR38_03245, DMR38_03250, DMR38_13355, DMR38_13360.
4. D-Xylulose 5-phosphate <=> D-Ribulose 5-phosphate. D-Ribulose 5-phosphate <=> D-Xylulose 5-phosphate (R01529, EC 5.1.3.1). Catalysed by ribulose-phosphate 3-epimerase: DMR38_06390.
5. D-Ribulose 5-phosphate <=> D-Ribose 5-phosphate. D-Ribose 5-phosphate <=> D-Ribulose 5-phosphate (R01056, EC 5.3.1.6). Catalysed by ribose 5-phosphate isomerase B: rpiB (DMR38_01050), rpiB (DMR38_19755).

Proline biosynthesis, glutamate => proline (module M00015, complete in this genome):
1. L-Glutamate => L-Glutamyl 5-phosphate. ATP + L-Glutamate <=> ADP + L-Glutamyl 5-phosphate (R00239, EC 2.7.2.11). Catalysed by glutamate 5-kinase: proB (DMR38_02730).
2. L-Glutamyl 5-phosphate => L-Glutamate 5-semialdehyde. L-Glutamate 5-semialdehyde + Orthophosphate + NADP+ <=> L-Glutamyl 5-phosphate + NADPH + H+ (R03313, EC 1.2.1.41). Catalysed by glutamate-5-semialdehyde dehydrogenase: DMR38_02735.
3. L-Glutamate 5-semialdehyde => (S)-1-Pyrroline-5-carboxylate. L-Glutamate 5-semialdehyde <=> (S)-1-Pyrroline-5-carboxylate + H2O (R03314). Non-enzymatic.
4. (S)-1-Pyrroline-5-carboxylate => L-Proline. L-Proline + NADP+ <=> (S)-1-Pyrroline-5-carboxylate + NADPH + H+ (R01251, EC 1.5.1.2). Catalysed by pyrroline-5-carboxylate reductase: proC (DMR38_18635).

Arginine biosynthesis, ornithine => arginine (module M00844, complete in this genome):
1. Carbamoyl phosphate + L-Ornithine => L-Citrulline. Carbamoyl phosphate + L-Ornithine <=> Orthophosphate + L-Citrulline (R01398, EC 2.1.3.3). Catalysed by ornithine carbamoyltransferase: argF (DMR38_04365), argF (DMR38_13040), argF (DMR38_16095).
2. L-Citrulline + L-Aspartate => N-(L-Arginino)succinate. ATP + L-Citrulline + L-Aspartate <=> AMP + Diphosphate + N-(L-Arginino)succinate (R01954, EC 6.3.4.5). Catalysed by argininosuccinate synthase: DMR38_03190.
3. N-(L-Arginino)succinate => L-Arginine + Fumarate. N-(L-Arginino)succinate <=> Fumarate + L-Arginine (R01086, EC 4.3.2.1). Catalysed by argininosuccinate lyase: argH (DMR38_03195).

Cysteine biosynthesis, serine => cysteine (module M00021, complete in this genome):
1. L-Serine => O-Acetyl-L-serine. L-Serine + Acetyl-CoA <=> O-Acetyl-L-serine + CoA (R00586, EC 2.3.1.30). Catalysed by serine O-acetyltransferase: cysE (DMR38_19595).
2. O-Acetyl-L-serine + Hydrogen sulfide => L-Cysteine. O-Acetyl-L-serine + Hydrogen sulfide <=> L-Cysteine + Acetate (R00897, EC 2.5.1.47). Catalysed by cysteine synthase: DMR38_03945, cysK (DMR38_19600).

Citrate cycle, first carbon oxidation, oxaloacetate => 2-oxoglutarate (module M00010, complete in this genome):
1. Oxaloacetate + Acetyl-CoA => Citrate. Citrate + CoA <=> Acetyl-CoA + H2O + Oxaloacetate (R00351, EC 2.3.3.3). Catalysed by citrate (Re)-synthase: DMR38_03150.
2. Citrate => Isocitrate. Reaction R01325 then R01900 or R01324. No gene is listed for this step.
3. Isocitrate => 2-Oxoglutarate. Isocitrate + NAD+ <=> 2-Oxoglutarate + CO2 + NADH + H+ (R00709, EC 1.1.1.41). Catalysed by isocitrate dehydrogenase (NAD+): DMR38_03155.

Methionine biosynthesis, aspartate => homoserine => methionine (module M00017, partly present):
1. L-Aspartate => 4-Phospho-L-aspartate. Reaction R00480 (DMR38_16460, DMR38_19125), as in step 1 of module M00016.
2. 4-Phospho-L-aspartate => L-Aspartate 4-semialdehyde. Reaction R02291 (DMR38_17305), as in step 2 of module M00016.
3. L-Aspartate 4-semialdehyde => L-Homoserine. Reaction R01773 (DMR38_03415, DMR38_04665), as in step 3 of module M00018. Alternatively: Reaction R01775 (DMR38_03415, DMR38_04665), as in step 3 of module M00018.
4. L-Homoserine => O-Succinyl-L-homoserine. Succinyl-CoA + L-Homoserine <=> CoA + O-Succinyl-L-homoserine (R01777, EC 2.3.1.46). Catalysed by homoserine O-succinyltransferase/O-acetyltransferase: metA (DMR38_12485).
5. O-Succinyl-L-homoserine => L-Cystathionine. Reaction R03260. No gene is listed for this step.
6. From the product of step 3: L-Homoserine => O-Phospho-L-homoserine. Reaction R01771 (DMR38_03420), as in step 4 of module M00018.
7. O-Phospho-L-homoserine => L-Cystathionine. Reaction R13363. No gene is listed for this step.
8. L-Cystathionine => L-Homocysteine. Reaction R01286. No gene is listed for this step.
9. L-Homocysteine => L-Methionine. 5-Methyltetrahydrofolate + L-Homocysteine <=> Tetrahydrofolate + L-Methionine (R00946, EC 2.1.1.13). Catalysed by 5-methyltetrahydrofolate--homocysteine methyltransferase: DMR38_03165, DMR38_10525. Alternatively: 5-Methyltetrahydropteroyltri-L-glutamate + L-Homocysteine <=> Tetrahydropteroyltri-L-glutamate + L-Methionine (R04405, EC 2.1.1.14). Catalysed by 5-methyltetrahydropteroyltriglutamate--homocysteine methyltransferase: metE (DMR38_11635).

Shikimate pathway, phosphoenolpyruvate + erythrose-4P => chorismate (module M00022, partly present):
1. Phosphoenolpyruvate + D-Erythrose 4-phosphate => 2-Dehydro-3-deoxy-D-arabino-heptonate 7-phosphate. Phosphoenolpyruvate + D-Erythrose 4-phosphate + H2O <=> 2-Dehydro-3-deoxy-D-arabino-heptonate 7-phosphate + Orthophosphate (R01826, EC 2.5.1.54). Catalysed by 3-deoxy-7-phosphoheptulonate synthase: DMR38_07500; 3-deoxy-7-phosphoheptulonate synthase: aroF (DMR38_14815).
2. 2-Dehydro-3-deoxy-D-arabino-heptonate 7-phosphate => 3-Dehydroquinate. 2-Dehydro-3-deoxy-D-arabino-heptonate 7-phosphate <=> 3-Dehydroquinate + Orthophosphate (R03083, EC 4.2.3.4). Catalysed by 3-dehydroquinate synthase: DMR38_14805.
3. 3-Dehydroquinate => 3-Dehydroshikimate. 3-Dehydroquinate <=> 3-Dehydroshikimate + H2O (R03084, EC 4.2.1.10). Catalysed by 3-dehydroquinate dehydratase I: DMR38_14630.
4. 3-Dehydroshikimate => Shikimate. Reaction R02413. No gene is listed for this step.
5. Shikimate => Shikimate 3-phosphate. ATP + Shikimate <=> ADP + Shikimate 3-phosphate (R02412, EC 2.7.1.71). Catalysed by shikimate kinase: DMR38_14780.
6. Shikimate 3-phosphate => 5-O-(1-Carboxyvinyl)-3-phosphoshikimate. Phosphoenolpyruvate + Shikimate 3-phosphate <=> Orthophosphate + 5-O-(1-Carboxyvinyl)-3-phosphoshikimate (R03460, EC 2.5.1.19). Catalysed by 3-phosphoshikimate 1-carboxyvinyltransferase: aroA (DMR38_14800).
7. 5-O-(1-Carboxyvinyl)-3-phosphoshikimate => Chorismate. 5-O-(1-Carboxyvinyl)-3-phosphoshikimate <=> Chorismate + Orthophosphate (R01714, EC 4.2.3.5). Catalysed by chorismate synthase: aroC (DMR38_14795).

Phenylalanine biosynthesis, chorismate => phenylpyruvate => phenylalanine (module M00024, partly present):
1. Chorismate <=> Prephenate (R01715, EC 5.4.99.5). Catalysed by chorismate mutase: DMR38_03410; chorismate mutase / prephenate dehydratase: pheA (DMR38_14790).
2. Prephenate => Phenylpyruvate. Prephenate <=> Phenylpyruvate + H2O + CO2 (R01373, EC 4.2.1.51). Catalysed by prephenate dehydratase: DMR38_15855; chorismate mutase / prephenate dehydratase: pheA.
3. Phenylpyruvate => L-Phenylalanine. L-Phenylalanine + 2-Oxoglutarate <=> Phenylpyruvate + L-Glutamate (R00694, EC 2.6.1.1, 2.6.1.9). Catalysed by aspartate aminotransferase: DMR38_06755, DMR38_10925; histidinol-phosphate aminotransferase: DMR38_05935; aspartate aminotransferase: DMR38_01955.

Tyrosine biosynthesis, chorismate => HPP => tyrosine (module M00025, partly present):
1. Chorismate => Prephenate. Reaction R01715 (DMR38_03410, pheA), as in step 1 of module M00024.
2. Prephenate => 3-(4-Hydroxyphenyl)pyruvate. Prephenate + NAD+ <=> 3-(4-Hydroxyphenyl)pyruvate + CO2 + NADH + H+ (R01728, EC 1.3.1.12). Catalysed by prephenate dehydrogenase: DMR38_14810.
3. 3-(4-Hydroxyphenyl)pyruvate => L-Tyrosine. L-Tyrosine + 2-Oxoglutarate <=> 3-(4-Hydroxyphenyl)pyruvate + L-Glutamate (R00734, EC 2.6.1.1, 2.6.1.9). Catalysed by aspartate aminotransferase: DMR38_06755, DMR38_10925; histidinol-phosphate aminotransferase: DMR38_05935; aspartate aminotransferase: DMR38_01955.

Isoleucine biosynthesis, pyruvate => 2-oxobutanoate (module M00535, partly present):
1. Pyruvate => (R)-2-Methylmalate. Reaction R07399. No gene is listed for this step.
2. (R)-2-Methylmalate => 2-Methylmaleate. (R)-2-Methylmalate <=> 2-Methylmaleate + H2O (R03896, EC 4.2.1.35). Catalysed by 3-isopropylmalate/(R)-2-methylmalate dehydratase large subunit: leuC (DMR38_04260); 3-isopropylmalate/(R)-2-methylmalate dehydratase small subunit: leuD (DMR38_04265).
3. 2-Methylmaleate => D-erythro-3-Methylmalate. 2-Methylmaleate + H2O <=> D-erythro-3-Methylmalate (R03898, EC 4.2.1.35). Catalysed by 3-isopropylmalate/(R)-2-methylmalate dehydratase large subunit: leuC; 3-isopropylmalate/(R)-2-methylmalate dehydratase small subunit: leuD.
4. D-erythro-3-Methylmalate => 2-Oxobutanoate. 2-Oxobutanoate + CO2 + NADH + H+ <=> D-erythro-3-Methylmalate + NAD+ (R00994, EC 1.1.1.85). Catalysed by 3-isopropylmalate dehydrogenase: leuB (DMR38_04270), leuB (DMR38_19695).

Cysteine biosynthesis, methionine => cysteine (module M00609, partly present):
1. L-Methionine => S-Adenosyl-L-methionine. Orthophosphate + Diphosphate + S-Adenosyl-L-methionine <=> ATP + L-Methionine + H2O (R00177, EC 2.5.1.6). Catalysed by S-adenosylmethionine synthetase: DMR38_01180.
2. S-Adenosyl-L-methionine => S-Adenosyl-L-homocysteine. Reaction R10404. No gene is listed for this step.
3. S-Adenosyl-L-homocysteine => S-Ribosyl-L-homocysteine. S-Adenosyl-L-homocysteine + H2O <=> S-Ribosyl-L-homocysteine + Adenine (R00194, EC 3.2.2.9). Catalysed by adenosylhomocysteine nucleosidase: DMR38_04990.
4. S-Ribosyl-L-homocysteine => L-Homocysteine. S-Ribosyl-L-homocysteine <=> (S)-4,5-Dihydroxypentane-2,3-dione + L-Homocysteine (R01291, EC 4.4.1.21). Catalysed by S-ribosylhomocysteine lyase: DMR38_12165.
5. L-Homocysteine => L-Cystathionine. Reaction R10305. No gene is listed for this step.
6. L-Cystathionine => L-Cysteine. Reaction R01001. No gene is listed for this step.

Formaldehyde assimilation, ribulose monophosphate pathway (module M00345, partly present):
1. D-Ribulose 5-phosphate + Formaldehyde <=> D-arabino-Hex-3-ulose 6-phosphate. Reaction R05338. No gene is listed for this step.
2. D-arabino-Hex-3-ulose 6-phosphate <=> D-Fructose 6-phosphate. Reaction R05339. No gene is listed for this step.
3. D-Fructose 6-phosphate <=> D-Fructose 1,6-bisphosphate. ATP + D-Fructose 6-phosphate <=> ADP + D-Fructose 1,6-bisphosphate (R00756, EC 2.7.1.11). Catalysed by 6-phosphofructokinase 1: pfkA (DMR38_01510), pfkA (DMR38_03265), pfkA (DMR38_13350).
4. D-Fructose 1,6-bisphosphate <=> D-Glyceraldehyde 3-phosphate. D-Fructose 1,6-bisphosphate <=> Glycerone phosphate + D-Glyceraldehyde 3-phosphate (R01068, EC 4.1.2.13). Catalysed by fructose-bisphosphate aldolase, class II: DMR38_00220, fba (DMR38_01295).

Further reactions:
- 2,3,4,5-Tetrahydrodipicolinate => LL-2,6-Diaminoheptanedioate. LL-2,6-Diaminoheptanedioate + 2-Oxoglutarate <=> 2,3,4,5-Tetrahydrodipicolinate + L-Glutamate + H2O (R07613, EC 2.6.1.83). Catalysed by LL-diaminopimelate aminotransferase: DMR38_07230.
- L-Threonine => 2-Oxobutanoate. L-Threonine <=> 2-Oxobutanoate + Ammonia (R00996, EC 4.3.1.19). Catalysed by threonine dehydratase: DMR38_07720.
- L-Arginine => L-Ornithine + Urea. L-Arginine + H2O <=> L-Ornithine + Urea (R00551, EC 3.5.3.1). Catalysed by arginase: rocF (DMR38_11290).
- 3-Phospho-D-glycerate <=> 3-Phosphonooxypyruvate. 3-Phospho-D-glycerate + NAD+ <=> 3-Phosphonooxypyruvate + NADH + H+ (R01513, EC 1.1.1.95). Catalysed by D-3-phosphoglycerate dehydrogenase / 2-oxoglutarate reductase: DMR38_00405, DMR38_05825, DMR38_15495, DMR38_16430.
- L-Arogenate => L-Phenylalanine. L-Arogenate <=> L-Phenylalanine + H2O + CO2 (R00691, EC 4.2.1.51). Catalysed by prephenate dehydratase: DMR38_15855; chorismate mutase / prephenate dehydratase: pheA.
- D-Ribose 5-phosphate => 5-Phospho-alpha-D-ribose 1-diphosphate. ATP + D-Ribose 5-phosphate <=> AMP + 5-Phospho-alpha-D-ribose 1-diphosphate (R01049, EC 2.7.6.1). Catalysed by ribose-phosphate pyrophosphokinase: DMR38_07685, DMR38_20715.
- Pyruvate => Oxaloacetate. ATP + Pyruvate + HCO3- <=> ADP + Orthophosphate + Oxaloacetate (R00344, EC 6.4.1.1). Catalysed by pyruvate carboxylase: DMR38_18640; pyruvate carboxylase subunit A: DMR38_10455.
- 3-Methyl-2-oxobutanoic acid => alpha-Isopropylmalate. alpha-Isopropylmalate + CoA <=> Acetyl-CoA + 3-Methyl-2-oxobutanoic acid + H2O (R01213, EC 2.3.3.13). Catalysed by 2-isopropylmalate synthase: DMR38_04255.
- alpha-Isopropylmalate => (2R,3S)-3-Isopropylmalate. (2R,3S)-3-Isopropylmalate <=> alpha-Isopropylmalate (R10170, EC 4.2.1.33). Catalysed by 3-isopropylmalate/(R)-2-methylmalate dehydratase large subunit: leuC; 3-isopropylmalate/(R)-2-methylmalate dehydratase small subunit: leuD.
- (2R,3S)-3-Isopropylmalate => 4-Methyl-2-oxopentanoate. (2R,3S)-3-Isopropylmalate + NAD+ <=> 4-Methyl-2-oxopentanoate + CO2 + NADH + H+ (R10052, EC 1.1.1.85). Catalysed by 3-isopropylmalate dehydrogenase: leuB.
- L-Aspartate <=> Oxaloacetate. L-Aspartate + 2-Oxoglutarate <=> Oxaloacetate + L-Glutamate (R00355, EC 2.6.1.1). Catalysed by aspartate aminotransferase: DMR38_06755, DMR38_10925; aspartate aminotransferase: DMR38_01955.
- L-Aspartate => L-Alanine. L-Aspartate <=> L-Alanine + CO2 (R00397, EC 4.1.1.12). Catalysed by aspartate 4-decarboxylase: aspD (DMR38_16645).
- L-Aspartate => L-Asparagine. ATP + L-Aspartate + L-Glutamine + H2O <=> AMP + Diphosphate + L-Asparagine + L-Glutamate (R00578, EC 6.3.5.4). Catalysed by asparagine synthase (glutamine-hydrolysing): DMR38_02415, DMR38_07540, DMR38_08770, asnB (DMR38_13830).
- L-Glutamate => L-Glutamine. ATP + L-Glutamate + Ammonia <=> ADP + Orthophosphate + L-Glutamine (R00253, EC 6.3.1.2). Catalysed by glutamine synthetase: DMR38_21060.
- L-Glutamine => L-Glutamate. 2 L-Glutamate + NADP+ <=> L-Glutamine + 2-Oxoglutarate + NADPH + H+ (R00114, EC 1.4.1.13). Catalysed by glutamate synthase (NADPH) small chain: DMR38_08640, DMR38_12415, DMR38_18560.
- Glycine <=> L-Serine. 5,10-Methylenetetrahydrofolate + Glycine + H2O <=> Tetrahydrofolate + L-Serine (R00945, EC 2.1.2.1). Catalysed by glycine hydroxymethyltransferase: DMR38_05785.
- L-Serine => Pyruvate. L-Serine <=> Pyruvate + Ammonia (R00220, EC 4.3.1.17, 4.3.1.19). Catalysed by L-serine dehydratase: sdaAA (DMR38_16630), sdaAB (DMR38_16635); threonine dehydratase: DMR38_07720.
- (S)-1-Pyrroline-5-carboxylate => L-Proline. L-Proline + NAD+ <=> (S)-1-Pyrroline-5-carboxylate + NADH + H+ (R01248, EC 1.5.1.2). Catalysed by pyrroline-5-carboxylate reductase: proC.
- O-Phospho-L-serine => L-Cysteine. O-Phospho-L-serine + Hydrogen sulfide <=> L-Cysteine + Orthophosphate (R07274, EC 2.5.1.47). Catalysed by cysteine synthase: DMR38_03945, cysK.
- L-Histidinol => L-Histidine. L-Histidinol + 2 NAD+ + H2O <=> L-Histidine + 2 NADH + 2 H+ (R01158, EC 1.1.1.23). Catalysed by histidinol dehydrogenase: hisD.
- L-Leucine <=> 4-Methyl-2-oxopentanoate. L-Leucine + 2-Oxoglutarate <=> 4-Methyl-2-oxopentanoate + L-Glutamate (R01090, EC 2.6.1.42). Catalysed by branched-chain amino acid aminotransferase: DMR38_04130, DMR38_04410.

Modules complete in this genome:
- Lysine biosynthesis, DAP aminotransferase pathway, aspartate => lysine (M00527)
- Valine/isoleucine biosynthesis, pyruvate => valine / 2-oxobutanoate => isoleucine (M00019)
- Cysteine biosynthesis, serine => cysteine (M00021)
- Tryptophan biosynthesis, chorismate => tryptophan (M00023)
- Histidine biosynthesis, PRPP => histidine (M00026)
- Ornithine biosynthesis, glutamate => ornithine (M00028)
- Citrate cycle, first carbon oxidation, oxaloacetate => 2-oxoglutarate (M00010)
- Glycolysis, core module involving three-carbon compounds (M00002)
- PRPP biosynthesis, ribose-5P => PRPP (M00005)
- Pentose phosphate pathway, non-oxidative phase, fructose-6P => ribose-5P (M00007)
- Proline biosynthesis, glutamate => proline (M00015)
- Lysine biosynthesis, succinyl-DAP pathway, aspartate => lysine (M00016)
- Threonine biosynthesis, aspartate => homoserine => threonine (M00018)
- Isoleucine biosynthesis, threonine => 2-oxobutanoate => isoleucine (M00570)
- Leucine biosynthesis, 2-oxoisovalerate => 2-oxoisocaproate (M00432)
- Arginine biosynthesis, ornithine => arginine (M00844)
